One subsystem of AGORA2 Streptococcus sanguinis SK150, a genome-scale metabolic model of Streptococcus sanguinis SK150, version 2.01: 18 reactions and 29 genes.

reaction | equation | compartment | EC | gene rule | PMID
N-Acetylneuraminate lyase | N-acetylneuraminate => N-acetyl-D-mannosamine + Pyruvate | cytosol | 4.1.3.3 | (HMPREF9383_RS09930 or WP_002908446.1) or (HMPREF9383_RS09930 or WP_002908446.1) | -
N-Acetyl-D-Mannosamine Kinase | N-acetyl-D-mannosamine + ATP => N-acetyl-D-mannosamine 6-phosphate(2-) + ADP + H+ | cytosol | 2.7.1.60 | HMPREF9383_RS09910 | -
N-acetylmannosamine 6-phosphate epimerase | N-acetyl-D-mannosamine 6-phosphate(2-) <=> N-acetyl-D-glucosamine 6-phosphate(2-) | cytosol | 5.1.3.9 | HMPREF9383_RS09935 or WP_002908445.1 | -
Phosphoacetylglucosamine Mutase | N-acetyl-D-glucosamine 6-phosphate(2-) <=> N-Acetyl-D-glucosamine 1-phosphate | cytosol | 5.4.2.3 | WP_002909642.1 or HMPREF9383_RS05185 | -
UDP-N-Acetylglucosamine Diphosphorylase | N-Acetyl-D-glucosamine 1-phosphate + H+ + UTP => Diphosphate + UDP-N-acetyl-alpha-D-glucosamine(2-) | cytosol | 2.7.7.23 | 888811.3.858_5_4.peg | -
UDP-N-acetylglucosamine 2-epimerase | UDP-N-acetyl-alpha-D-glucosamine(2-) <=> UDP-N-acetyl-D-mannosamine | cytosol | 5.1.3.14 | HMPREF9383_RS00180 or WP_002910860.1 | -
beta-1,4-N-acetylmannosaminyltransferase | UDP-N-acetyl-D-mannosamine + Undecaprenyl diphospho N-acetyl-glucosamine <=> N-Acetyl-beta-D-mannosaminyl-1,4-N-acetyl-D- glucosaminyldiphosphoundecaprenol + H+ + UDP | cytosol | 2.4.1.187 | - | -
UDP-N-acetyl-D-glucosamine 2-epimerase (Hydrolysis) | H2O + UDP-N-acetyl-alpha-D-glucosamine(2-) <=> N-acetyl-D-mannosamine + H+ + UDP | cytosol | 3.2.1.183, 5.1.3.14, 5.1.3.7 | WP_002910860.1 or HMPREF9383_RS00180 | -
UDP-N-Acetylglucosamine 4-Epimerase | UDP-N-acetyl-alpha-D-glucosamine(2-) <=> UDP-N-acetyl-D-galactosamine(2-) | cytosol | 5.1.3.7 | HMPREF9383_RS09640 or HMPREF9383_RS09600 or WP_002908534.1 or HMPREF9383_RS04035 | -
UDP-N-acetylglucosamine 1-carboxyvinyltransferase (EC 2.5.1.7) | Phosphoenolpyruvate + UDP-N-acetyl-alpha-D-glucosamine(2-) <=> phosphate + UDP-N-acetyl-3-O-(1-carboxyvinyl)-D-glucosamine | cytosol | 2.5.1.7 | HMPREF9383_RS03005 or WP_002897900.1 or HMPREF9383_RS06160 or WP_002895048.1 | -
N-Acetylglucosamine-6-Phosphate Deacetylase | N-acetyl-D-glucosamine 6-phosphate(2-) + H2O => Acetate + D-Glucosamine 6-phosphate | cytosol | 3.5.1.25 | HMPREF9383_RS07955 or WP_032909878.1 | -
Glucosamine-6-Phosphate Deaminase | D-Glucosamine 6-phosphate + H2O => D-Fructose 6-phosphate + Ammonium | cytosol | 3.5.99.6 | HMPREF9383_RS02755 or WP_002910244.1 | -
Glutamine-Fructose-6-Phosphate Transaminase | D-Fructose 6-phosphate + L-glutamine => D-Glucosamine 6-phosphate + L-glutamate | cytosol | 2.6.1.16 | 888811.3.401.peg | -
Hexosaminidase | N,N-diacetylchitobiose + H2O <=> 2 N-acetyl-D-glucosamine | cytosol | 3.2.1.52 | HMPREF9383_RS04300 or HMPREF9383_RS04680 or WP_002909850.1 | -
N-Acetylglucosamine Kinase | N-acetyl-D-glucosamine + ATP => N-acetyl-D-glucosamine 6-phosphate(2-) + ADP + H+ | cytosol | 2.7.1.59 | - | -
CDPglucose 4,6-hydro-lyase | CDPglucose => CDP-4-dehydro-6-deoxy-D-glucose + H2O | cytosol | 4.2.1.45 | HMPREF9383_RS01320 or WP_002910574.1 | -
CMP Sialic Acid Synthase | N-acetylneuraminate + CTP => CMP-N-acetyl-beta-neuraminate(2-) + Diphosphate | cytosol | 2.7.7.43 | HMPREF9383_RS01065 | -
UDPglucosamine 4-epimerase | UDP-glucosamine <=> UDP-galactosamine | cytosol | - | HMPREF9383_RS04035 or HMPREF9383_RS09640 or WP_002908534.1 or HMPREF9383_RS09600 | -

Genes: WP_002909642.1, HMPREF9383_RS05185, HMPREF9383_RS09930, WP_002908446.1, HMPREF9383_RS07955, WP_032909878.1, HMPREF9383_RS04300, HMPREF9383_RS04680, WP_002909850.1, HMPREF9383_RS09935, WP_002908445.1, HMPREF9383_RS09910, HMPREF9383_RS01320, WP_002910574.1, HMPREF9383_RS01065, HMPREF9383_RS04035, HMPREF9383_RS09640, WP_002908534.1, HMPREF9383_RS09600, HMPREF9383_RS02755, WP_002910244.1, 888811.3.401.peg, HMPREF9383_RS00180, WP_002910860.1, HMPREF9383_RS03005, WP_002897900.1, HMPREF9383_RS06160, WP_002895048.1, 888811.3.858_5_4.peg

Subsystem: Aminosugar metabolism